De Novo Triacylglycerol Biosynthesis TG(10:0/20:0/19:0) (SMP0026935, PW027810)

Organism: Homo sapiens
Category: Metabolic

Description:
A triglyceride (TG, triacylglycerol, TAG, or triacylglyceride) is an ester derived from glycerol and three fatty acids. Triglycerides are the main constituents of body fat in humans and other animals, as well as vegetable fat. They are also present in the blood to enable the bidirectional transference of adipose fat and blood glucose from the liver, and are a major component of human skin oils. (Wikipedia) De novo biosynthesis of triglycerides is also known as the phosphatidic acid pathway, and it is mainly associated with the liver and adipose tissue. All membrane-localized enzymes are coloured dark green in the image. First, dihydroxyacetone phosphate (or glycerone phosphate) from glycolysis is used by the cytosolic enzyme glycerol-3-phosphate dehydrogenase [NAD(+)] to synthesize sn-glycerol 3-phosphate. Second, the mitochondrial outer membrane enzyme glycerol-3-phosphate acyltransferase esterifies an acyl-group to the sn-1 position of sn-glycerol 3-phosphate to form 1-acyl-sn-glycerol 3-phosphate (lysophosphatidic acid or LPA). The next three steps are localized to the endoplasmic reticulum membrane. The enzyme 1-acyl-sn-glycerol-3-phosphate acyltransferase converts LPA into phosphatidic acid (1,2-diacyl-sn-glycerol 3-phosphate) by esterifying an acyl-group to the sn-2 position of the glycerol backbone. Next, magnesium-dependent phosphatidate phosphatase catalyzes the conversion of phosphatidic acid into diacylglycerol. Last, the enzyme diacylglycerol O-acyltransferase synthesizes triacylglycerol from diacylglycerol and a fatty acyl-CoA.

Steps:
1. NADH + Dihydroxyacetone phosphate + Hydrogen Ion => NAD + Glycerol 3-phosphate; catalyst: Glycerol-3-phosphate dehydrogenase [NAD(+)], cytoplasmic (GPD1)
2. Decanoyl-CoA + Glycerol 3-phosphate => Coenzyme A + LPA(10:0/0:0); catalyst: Glycerol-3-phosphate acyltransferase 1, mitochondrial (GPAM)
3. Eicosanoyl-CoA + LPA(10:0/0:0) => Coenzyme A + PA(10:0/20:0); catalyst: 1-acyl-sn-glycerol-3-phosphate acyltransferase alpha (AGPAT1)
4. Water + PA(10:0/20:0) => DG(10:0/20:0/0:0) + Phosphate; catalyst: Phosphatidate phosphatase LPIN1 (LPIN1)
5. DG(10:0/20:0/0:0) + Nonadecanoyl-CoA => Coenzyme A + TG(10:0/20:0/19:0); catalyst: Diacylglycerol O-acyltransferase 1 (DGAT1)

Linked pathways:
Glycolysis via Dihydroxyacetone phosphate

Proteins:
Glycerol-3-phosphate acyltransferase 1, mitochondrial (GPAM, Q9HCL2); Glycerol-3-phosphate dehydrogenase [NAD(+)], cytoplasmic (GPD1, P21695); 1-acyl-sn-glycerol-3-phosphate acyltransferase alpha (AGPAT1, Q99943); Diacylglycerol O-acyltransferase 1 (DGAT1, O75907); Phosphatidate phosphatase LPIN1 (LPIN1, Q14693)

Metabolites:
Coenzyme A; DG(10:0/20:0/0:0); Decanoyl-CoA; Dihydroxyacetone phosphate; Eicosanoyl-CoA; Glycerol 3-phosphate; Hydrogen Ion; LPA(10:0/0:0); NAD; NADH; Nonadecanoyl-CoA; PA(10:0/20:0); Phosphate; TG(10:0/20:0/19:0); Water

References:
PMID 18238778, PMID 21873652, PMID 16214399, PMID 8944226, PMID 24549054, PMID 7772607, PMID 14702039, PMID 17974005